One subsystem of PlantCoreMetabolism v2.0.0 (ljs1002/A-role-for-fermentation-in-aerobic-conditions-as-revealed-by-computational-analysis), a genome-scale metabolic model of an organism or community that the file does not name: 24 reactions.

1. Phenylalanine Ammonia Lyase, EC 4.3.1.24
   L-Phenylalanine ⇌ NH3 + CPD-674  (cytoplasm)

2. TRANS-CINNAMATE-4-MONOOXYGENASE-RXN, EC 1.14.13.11
   NADPH + H+ + CPD-674 + OXYGEN-MOLECULE → COUMARATE + NADP + H2O  (cytoplasm)

3. RXN-8871, EC 3.7.1.-
   COUMARATE + H2O → Acetate + 0.66 4-HYDROXYBENZALDEHYDE + 0.66 H+ + 0.34 4-HYDROXYBENZALDEHYDE  (cytoplasm)

4. RXN-8872, EC 1.14.14.1
   NADPH + 0.42 H+ + OXYGEN-MOLECULE + 4-HYDROXYBENZALDEHYDE → 0.58 CPD-7616 + NADP + 0.42 CPD-7616 + H2O  (cytoplasm)

5. RXN-8873, EC 2.1.1.-
   0.42 CPD-7616 + S-ADENOSYLMETHIONINE + 0.2 H+ + 0.58 CPD-7616 → ADENOSYL-HOMO-CYS + 0.38 VANILLIN + 0.62 VANILLIN  (cytoplasm)

6. VANILLIN_pc
   0.39 VANILLIN [cytoplasm] + 0.23 H+ [plastid] + 0.61 VANILLIN [cytoplasm] ⇌ 0.62 VANILLIN [cytoplasm] + 0.38 VANILLIN [cytoplasm]

7. HYPO Vanillicacid biosynthesis
   0.62 VANILLIN + 0.38 VANILLIN + NAD + H2O → 1.62 H+ + NADH + Vanillic acid  (cytoplasm)

8. 4-COUMARATE--COA-LIGASE-RXN, EC 6.2.1.12
   CO-A + 0.35 aATP + COUMARATE + 0.65 ATP → P-COUMAROYL-COA + AMP + 0.35 aPPI + 0.65 PPi  (cytoplasm)

9. 2.3.1.133-RXN
   P-COUMAROYL-COA + SHIKIMATE → CO-A + CPD-412  (cytoplasm)

10. RXN-2621, EC 2.3.1.-
   CO-A + CAFFEOYLSHIKIMATE → SHIKIMATE + CAFFEOYL-COA  (cytoplasm)

11. 6.2.1.34-RXN
   0.65 ATP + CO-A + 0.35 aATP + FERULIC-ACID → AMP + 0.65 PPi + 0.35 aPPI + FERULOYL-COA  (cytoplasm)

12. ACETOVANILLONE SYNTHASE
   2 H2O + NAD + FERULOYL-COA → CO-A + CARBON-DIOXIDE + NADH + 0.17 ACETOVANILLONE + 1.17 H+ + 0.83 ACETOVANILLONE  (cytoplasm)

13. Acetovanillone 5-Hydroxylase, EC 1.14.-.-
   NADPH + 0.83 ACETOVANILLONE + 1.05 H+ + OXYGEN-MOLECULE + 0.17 ACETOVANILLONE → 0.88 5-HYDROXY-ACETOVANILLONE + H2O + NADP + 0.12 5-HYDROXY-ACETOVANILLONE  (cytoplasm)

14. Acetosyringone biosynthesis, EC 2.1.1.-
   0.12 5-HYDROXY-ACETOVANILLONE + 0.88 5-HYDROXY-ACETOVANILLONE + S-ADENOSYLMETHIONINE → ADENOSYL-HOMO-CYS + 0.32 H+ + 0.44 ACETOSYRINGONE + 0.56 ACETOSYRINGONE  (cytoplasm)

15. RXN-2581, EC 1.14.13.36
   NADPH + H+ + OXYGEN-MOLECULE + CPD-412 → H2O + CAFFEOYLSHIKIMATE + NADP  (cytoplasm)

16. RXN-1103, EC 1.14.13.-
   COUMARATE + OXYGEN-MOLECULE + H+ + NADPH → H2O + CPD-676 + NADP  (cytoplasm)

17. RXN-1104, EC 2.1.1.68
   CPD-676 + S-ADENOSYLMETHIONINE → ADENOSYL-HOMO-CYS + FERULIC-ACID  (cytoplasm)

18. FERULIC_ACID_pc
   FERULIC-ACID (FERULIC_ACID_p) ⇌ FERULIC-ACID (FERULIC_ACID_c)  (cytoplasm)

19. RXN-1121
   FERULIC-ACID + H+ + OXYGEN-MOLECULE + NADPH → H2O + 5-HYDROXY-FERULIC-ACID + NADP  (cytoplasm)

20. RXN-3422, EC 2.1.1.68
   S-ADENOSYLMETHIONINE + 5-HYDROXY-FERULIC-ACID → ADENOSYL-HOMO-CYS + SINAPATE  (cytoplasm)

21. HYPO Syringaldehyde biosynthesis
   H2O + SINAPATE → 0.31 SYRINGALDEHYDE + Acetate + 0.69 H+ + 0.69 SYRINGALDEHYDE  (cytoplasm)

22. HYPO Syringicacid biosynthesis
   0.69 SYRINGALDEHYDE + H2O + 0.31 SYRINGALDEHYDE + NAD → NADH + Syringic acid + 1.31 H+  (cytoplasm)

23. RXN-1104
   FERULIC-ACID [cytoplasm] + H2O [plastid] → 0.61 H+ [plastid] + 0.39 VANILLIN [cytoplasm] + 0.61 VANILLIN [cytoplasm] + Acetate [plastid]

24. 6.2.1.34-RXN
   0.1 aATP [plastid] + FERULIC-ACID [cytoplasm] + 0.9 ATP [plastid] + CO-A [plastid] → AMP [plastid] + FERULOYL-COA [cytoplasm] + 0.55 H+ [plastid] + 0.55 PPi [plastid] + 0.45 bPPI [plastid]

Subsystem: biosynthesisofphenolics